Lactobacillus acidophilus ATCC 4796 (Tjmoutinho/Lactobacillus): Reactions with no subsystem (part 1 of 2)
Organism: Lactobacillus acidophilus ATCC 4796
253 reactions and 193 genes.

reaction | equation | compartment | EC | gene rule | PMID
rxn00390_c: N-Acyl-L-aspartate amidohydrolase | H2O + N-Acyl-L-aspartate <=> L-Aspartate + Carboxylic acid | cytosol | 3.5.1.15 | 525306_._3_._peg_._1113 or 525306_._3_._peg_._1114 | -
rxn12637_c: aminopeptidase | H2O + gly-asp-L <=> Glycine + L-Aspartate | cytosol | 3.4.13.18 | 525306_._3_._peg_._303 or 525306_._3_._peg_._1029 | -
rxn12846_c: Gly-Phe aminopeptidase | H2O + Gly-Phe <=> Glycine + L-Phenylalanine | cytosol | 3.4.11.2 | 525306_._3_._peg_._303 or 525306_._3_._peg_._1029 | -
rxn12641_c: aminopeptidase | H2O + L-alanylglycine <=> Glycine + L-Alanine | cytosol | 3.4.13.18 | 525306_._3_._peg_._303 or 525306_._3_._peg_._1029 | -
rxn12847_c: Gly-Try aminopeptidase | H2O + Gly-Tyr <=> Glycine + L-Tyrosine | cytosol | 3.4.11.2 | 525306_._3_._peg_._303 or 525306_._3_._peg_._1029 | -
rxn12646_c: aminopeptidase | H2O + Gly-Gln <=> Glycine + L-Glutamine | cytosol | 3.4.13.18 | 525306_._3_._peg_._303 or 525306_._3_._peg_._1029 | -
rxn12844_c: Gly-Cys aminopeptidase | H2O + Gly-Cys <=> Glycine + L-Cysteine | cytosol | 3.4.11.2 | 525306_._3_._peg_._303 or 525306_._3_._peg_._1029 | -
rxn12634_c: methionyl aminopeptidase | H2O + gly-glu-L <=> L-Glutamate + Glycine | cytosol | - | 525306_._3_._peg_._303 or 525306_._3_._peg_._1029 | -
rxn01210_c: 10-Formyltetrahydrofolate:L-glutamate ligase (ADP-forming) | ATP + L-Glutamate + 10-Formyltetrahydrofolate => ADP + Phosphate + H+ + 10-Formyl-THF-L-glutamate | cytosol | 6.3.2.12, 6.3.2.17 | 525306_._3_._peg_._468 and 525306_._3_._peg_._468 | -
rxn12640_c: methionyl aminopeptidase | H2O + ala-L-glu-L <=> L-Glutamate + L-Alanine | cytosol | - | 525306_._3_._peg_._303 or 525306_._3_._peg_._1029 | -
rxn02339_c: 4-Hydroxy-L-glutamate:2-oxoglutarate aminotransferase | 2-Oxoglutarate + 4-Hydroxy-L-glutamate <=> L-Glutamate + 4-Hydroxy-2-oxoglutarate | cytosol | 2.6.1.23 | 525306_._3_._peg_._417 or 525306_._3_._peg_._418 | -
rxn00181_c: ATP:L-glutamate 1-phosphotransferase | ATP + L-Glutamate + H+ <=> ADP + L-Glutamyl 1-phosphate | cytosol | 2.7.2.13 | 525306_._3_._peg_._378 | -
bio1: GramPositiveBiomass auto biomass | 41.2914 ATP + 0.00793966 NAD + 0.00793966 NADP + 0.00793966 CoA + 0.00793966 FAD + 0.00793966 Pyridoxal phosphate + 0.00793966 S-Adenosyl-L-methionine + 0.261005 L-Glutamate + 0.00793966 Heme + 0.00793966 Mn2+ + 0.409331 Glycine + 0.00793966 Zn2+ + 0.267561 L-Alanine + 0.0424026 GTP + 0.323695 L-Lysine + 0.148326 L-Aspartate + 0.00793966 GSH + 0.00793966 Sulfate + 0.193398 L-Arginine + 0.0261242 CTP + 0.261005 L-Glutamine + 0.216753 L-Serine + 0.00793966 TPP + 0.00793966 Cu2+ + 0.113498 L-Methionine + 0.0282247 UTP + 0.00793966 Ca2+ + 0.0544956 L-Tryptophan + 0.176189 L-Phenylalanine + 41.257 H+ + 0.11104 L-Tyrosine + 0.056954 L-Cysteine + 0.00793966 Tetrahydrofolate + 0.00793966 Cl- + 0.34746 L-Leucine + 0.017578 dATP + 0.00793966 Putrescine + 0.0819482 L-Histidine + 0.161028 L-Proline + 0.148326 L-Asparagine + 0.00793966 Co2+ + 0.307716 L-Valine + 0.186842 L-Threonine + 0.00793966 Calomide + 0.00793966 10-Formyltetrahydrofolate + 0.00793966 K+ + 0.00793966 Riboflavin + 0.00929967 dGTP + 0.00793966 Mg + 0.00793966 Spermidine + 0.270429 L-Isoleucine + 0.00793966 5-Methyltetrahydrofolate + 0.00929967 dCTP + 0.017578 TTP + 0.00793966 Siroheme + 0.00180606 Bactoprenyl diphosphate + 0.00793966 Fe2+ + 0.00793966 fe3 + 0.00180606 tcam + 0.00793966 ACP + 0.00793966 2-Demethylmenaquinone 8 + 0.00793966 Menaquinone 8 + 0.00858713 phosphatidylethanolamine dioctadecanoyl + 0.00858713 Phosphatidylglycerol dioctadecanoyl + 0.00793966 Ubiquinone-8 + 0.00180606 Peptidoglycan polymer (n subunits) + 0.00180606 glycerol teichoic acid (n=45), linked, unsubstituted + 0.00180606 glycerol teichoic acid (n=45), linked, D-ala substituted + 0.00180606 glycerol teichoic acid (n=45), linked, glucose substituted + 0.00858713 Diisoheptadecanoylphosphatidylethanolamine + 0.00858713 Dianteisoheptadecanoylphosphatidylethanolamine + 0.00858713 Diisoheptadecanoylphosphatidylglycerol + 0.00858713 Dianteisoheptadecanoylphosphatidylglycerol + 0.00180606 Stearoyllipoteichoic acid (n=24), linked, unsubstituted + 0.00180606 Isoheptadecanoyllipoteichoic acid (n=24), linked, unsubstituted + 0.00180606 Anteisoheptadecanoyllipoteichoic acid (n=24), linked, unsubstituted + 0.00180606 Stearoyllipoteichoic acid (n=24), linked, glucose substituted + 0.00180606 Isoheptadecanoyllipoteichoic acid (n=24), linked, glucose substituted + 0.00180606 Anteisoheptadecanoyllipoteichoic acid (n=24), linked, glucose substituted + 0.00180606 Stearoyllipoteichoic acid (n=24), linked, N-acetyl-D-glucosamine + 0.00180606 Isoheptadecanoyllipoteichoic acid (n=24), linked, N-acetyl-D-glucosamine + 0.00180606 Anteisoheptadecanoyllipoteichoic acid (n=24), linked, N-acetyl-D-glucosamine + 0.00180606 Stearoyllipoteichoic acid (n=24), linked, D-alanine substituted + 0.00180606 Isoheptadecanoyllipoteichoic acid (n=24), linked, D-alanine substituted + 0.00180606 Anteisoheptadecanoyllipoteichoic acid (n=24), linked, D-alanine substituted + 0.00858713 Stearoylcardiolipin (B. subtilis) + 0.00858713 Isoheptadecanoylcardiolipin (B. subtilis) + 0.00858713 Anteisoheptadecanoylcardiolipin (B. subtilis) + Protein biosynthesis + DNA replication + RNA transcription => 45.354 H2O + 41.257 ADP + 41.2491 Phosphate + 0.184902 PPi + 0.00793966 Dimethylbenzimidazole + 0.00793966 Cobinamide + Biomass + 0.00793966 apo-ACP + 0.00722423 Peptidoglycan polymer (n-1 subunits) | cytosol | - | - | -
rxn10199_c: Peptidoglycan subunit synthesis | Undecaprenyl-diphospho-N-acetylmuramoyl--N-acetylglucosamine-L-ala-D-glu-meso-2-6-diaminopimeloyl-D-ala-D-ala + Peptidoglycan polymer (n-1 subunits) <=> Bactoprenyl diphosphate + Peptidoglycan polymer (n subunits) | cytosol | - | 525306_._3_._peg_._118 or 525306_._3_._peg_._860 | -
rxn10194_c: Teichoic acid (unsubstituted) export | Prenol-45n teichoic acid + Peptidoglycan polymer (n-1 subunits) => H+ + Undecaprenylphosphate + glycerol teichoic acid (n=45), linked, unsubstituted | cytosol | 3.6.3.40 | - | -
rxn10196_c: Teichoic acid (D-alanine substituted) export | Prenol-45n teichoic acid-alanine substituted + Peptidoglycan polymer (n-1 subunits) => H+ + Undecaprenylphosphate + glycerol teichoic acid (n=45), linked, D-ala substituted | cytosol | 3.6.3.40 | - | -
rxn10195_c: Teichoic acid (glucose substituted) export | Prenol-45n teichoic acid-glucose substituted + Peptidoglycan polymer (n-1 subunits) => H+ + Undecaprenylphosphate + glycerol teichoic acid (n=45), linked, glucose substituted | cytosol | 3.6.3.40 | - | -
rxn12644_c: methionyl aminopeptidase | H2O + ala-L-Thr-L <=> L-Alanine + L-Threonine | cytosol | - | 525306_._3_._peg_._303 or 525306_._3_._peg_._1029 | -
rxn12639_c: aminopeptidase | H2O + Ala-Gln <=> L-Alanine + L-Glutamine | cytosol | 3.4.13.18 | 525306_._3_._peg_._303 or 525306_._3_._peg_._1029 | -
rxn12633_c: aminopeptidase | H2O + ala-L-asp-L <=> L-Alanine + L-Aspartate | cytosol | 3.4.13.18 | 525306_._3_._peg_._303 or 525306_._3_._peg_._1029 | -
rxn12642_c: aminopeptidase | H2O + Ala-His <=> L-Alanine + L-Histidine | cytosol | 3.4.13.18 | 525306_._3_._peg_._303 or 525306_._3_._peg_._1029 | -
rxn12636_c: methionyl aminopeptidase | H2O + H+ + met-L-ala-L <=> L-Alanine + L-Methionine | cytosol | - | 525306_._3_._peg_._303 or 525306_._3_._peg_._1029 | -
rxn12635_c: aminopeptidase | H2O + Gly-Met <=> Glycine + L-Methionine | cytosol | 3.4.13.18 | 525306_._3_._peg_._303 or 525306_._3_._peg_._1029 | -
rxn12845_c: Gly-Leu aminopeptidase | H2O + Gly-Leu <=> Glycine + L-Leucine | cytosol | 3.4.11.2 | 525306_._3_._peg_._303 or 525306_._3_._peg_._1029 | -
rxn03094_c: Glycodeoxycholate amidohydrolase | H2O + Glycodeoxycholate <=> Glycine + Deoxycholate | cytosol | 3.5.1.24 | 525306_._3_._peg_._213 | -
rxn12645_c: methionyl aminopeptidase | H2O + gly-asn-L <=> Glycine + L-Asparagine | cytosol | - | 525306_._3_._peg_._303 or 525306_._3_._peg_._1029 | -
rxn03095_c: Taurodeoxycholate amidohydrolase | H2O + Taurodeoxycholate <=> Taurine + Deoxycholate | cytosol | 3.5.1.24 | 525306_._3_._peg_._213 | -
rxn09310_c: thiazole phosphate synthesis | ATP + L-Tyrosine + L-Cysteine + 1-deoxy-D-xylulose5-phosphate => H2O + CO2 + PPi + AMP + L-Alanine + 2 H+ + 4-Methyl-5--2-phosphoethyl-thiazole + 4-Hydroxy-benzylalcohol | cytosol | - | 525306_._3_._peg_._877 | -
rxn06062_c: O-Acylcarnitine acylhydrolase | H2O + O-Acylcarnitine <=> Carboxylic acid + H+ + Carnitine | cytosol | 3.1.1.28 | 525306_._3_._peg_._332 | -
rxn07056_c: rxn07056 | H2O + Amide <=> NH3 + Carboxylic acid | cytosol | 3.5.1.1, 3.5.1.12, 3.5.1.19 | 525306_._3_._peg_._568 or 525306_._3_._peg_._781 | -
rxn10297_c: isohexadecanoyl-lipoteichoic acid synthesis (n=24), linked, unsubstituted | 24 CDPglycerol + Diglucosyl-1,2 diisohexadecanoylglycerol <=> 24 CMP + 24 H+ + Isohexadecanoyllipoteichoic acid (n=24), linked, unsubstituted | cytosol | 2.7.8.12 | 525306_._3_._peg_._209 | -
rxn10324_c: isohexadecanoyl-lipoteichoic acid synthesis (n=24), unlinked, D-alanine substituted | 24 ATP + 24 D-Alanine + Isohexadecanoyllipoteichoic acid (n=24), linked, unsubstituted => 24 PPi + 24 AMP + 48 H+ + Isohexadecanoyllipoteichoic acid (n=24), linked, D-alanine substituted | cytosol | - | 525306_._3_._peg_._1636 | -
rxn10306_c: isohexadecanoyl-lipoteichoic acid synthesis (n=24), linked, glucose substituted | 24 UDP-glucose + Isohexadecanoyllipoteichoic acid (n=24), linked, unsubstituted <=> 24 UDP + Isohexadecanoyllipoteichoic acid (n=24), linked, glucose substituted | cytosol | 2.4.1.52 | 525306_._3_._peg_._205 | -
rxn13783_c: DNA replication | => DNA replication | cytosol | - | (525306_._3_._peg_._1899 or 525306_._3_._peg_._625) and 525306_._3_._peg_._1016 and 525306_._3_._peg_._1465 and 525306_._3_._peg_._1471 and 525306_._3_._peg_._1576 and 525306_._3_._peg_._1578 and 525306_._3_._peg_._1579 and 525306_._3_._peg_._1582 and 525306_._3_._peg_._1583 and 525306_._3_._peg_._214 and 525306_._3_._peg_._513 and 525306_._3_._peg_._631 and 525306_._3_._peg_._632 and 525306_._3_._peg_._639 and 525306_._3_._peg_._651 and 525306_._3_._peg_._72 and 525306_._3_._peg_._825 and 525306_._3_._peg_._826 and 525306_._3_._peg_._994 | -
rxn03046_c: ATP:guanidinoethyyl-methyl-phosphate phosphotransferase | ATP + Guanidinoethyl methyl phosphate <=> ADP + H+ + N'-Phosphoguanidinoethyl methyl phosphate | cytosol | 2.7.3.7 | 525306_._3_._peg_._713 | -
rxn00771_c: ATP:D-ribose-5-phosphate 1-phosphotransferase | ATP + H+ + ribose-5-phosphate <=> ADP + Ribose 1,5-bisphosphate | cytosol | 2.7.1.18 | 525306_._3_._peg_._440 | -
rxn10225_c: isohexadecanoyl-phosphatidate cytidylyltransferase | CTP + 1,2-diisohexadecanoyl-sn-glycerol 3-phosphate <=> PPi + H+ + CDP-1,2-diisohexadecanoylglycerol | cytosol | 2.7.7.41 | 525306_._3_._peg_._963 | -
rxn10264_c: isohexadecanoyl-CDPdiacylglycerol:sn-glycerol-3-phosphate 3-phosphatidyltransferase | Glycerol-3-phosphate + CDP-1,2-diisohexadecanoylglycerol <=> CMP + Diisohexadecanoylphosphatidylglycerophosphate | cytosol | 2.7.8.5 | 525306_._3_._peg_._343 | -
rxn03463_c: rxn03463 | CMP-N-acetylneuraminate + GT1a <=> CMP + H+ + GQ1 | cytosol | 2.4.99.8 | 525306_._3_._peg_._1022 | -
rxn03465_c: Acylneuraminyl hydrolase | Neu5Ac + GT1b <=> H2O + GQ1 | cytosol | 3.2.1.18 | 525306_._3_._peg_._559 | -
rxn00816_c: Lactose galactohydrolase | H2O + LACT <=> D-Glucose + Galactose | cytosol | 3.2.1.108, 3.2.1.23 | 525306_._3_._peg_._1159 or (525306_._3_._peg_._1054 or 525306_._3_._peg_._1154 or 525306_._3_._peg_._1155) or 525306_._3_._peg_._1160 or (525306_._3_._peg_._1054 or 525306_._3_._peg_._1154 or 525306_._3_._peg_._1155) | -
rxn08934_c: Maltodextrin glucosidase (maltopentaose) | H2O + Maltopentaose <=> D-Glucose + Maltotetraose | cytosol | - | 525306_._3_._peg_._1686 | -
rxn08935_c: Maltodextrin glucosidase (maltohexaose) | H2O + Maltohexaose <=> D-Glucose + Maltopentaose | cytosol | - | 525306_._3_._peg_._1686 | -
rxn08933_c: Maltodextrin glucosidase (maltotetraose) | H2O + Maltotetraose <=> D-Glucose + Amylotriose | cytosol | - | 525306_._3_._peg_._1686 | -
rxn00223_c: D-glucose aldose-ketose-isomerase | D-Glucose <=> D-Fructose | cytosol | 5.3.1.5 | 525306_._3_._peg_._428 | -
rxn00547_c: ATP:D-fructose 6-phosphotransferase | ATP + D-Fructose <=> ADP + H+ + D-fructose-6-phosphate | cytosol | 2.7.1.1, 2.7.1.4 | 525306_._3_._peg_._1568 | -
rxn00557_c: ITP:D-fructose-6-phosphate 1-phosphotransferase | ITP + D-fructose-6-phosphate <=> H+ + IDP + D-fructose-1,6-bisphosphate | cytosol | 2.7.1.11 | 525306_._3_._peg_._1610 or 525306_._3_._peg_._1611 | -
rxn00556_c: UTP:D-fructose-6-phosphate 1-phosphotransferase | UTP + D-fructose-6-phosphate <=> UDP + H+ + D-fructose-1,6-bisphosphate | cytosol | 2.7.1.11 | 525306_._3_._peg_._1610 or 525306_._3_._peg_._1611 | -
rxn04043_c: ADP:D-fructose-6-phosphate 1-phosphotransferase | ADP + D-fructose-6-phosphate <=> AMP + 2 H+ + D-fructose-1,6-bisphosphate | cytosol | 2.7.1.146 | 525306_._3_._peg_._15 or 525306_._3_._peg_._271 | -
rxn00554_c: CTP:D-fructose-6-phosphate 1-phosphotransferase | CTP + D-fructose-6-phosphate <=> H+ + CDP + D-fructose-1,6-bisphosphate | cytosol | 2.7.1.11 | 525306_._3_._peg_._1610 or 525306_._3_._peg_._1611 | -
rxn00559_c: D-mannose-6-phosphate aldose-ketose-isomerase | D-mannose-6-phosphate <=> D-fructose-6-phosphate | cytosol | 5.3.1.8 | 525306_._3_._peg_._419 | -
rxn00558_c: D-glucose-6-phosphate aldose-ketose-isomerase | D-glucose-6-phosphate <=> D-fructose-6-phosphate | cytosol | 5.3.1.9 | 525306_._3_._peg_._428 | -
rxn08936_c: Maltodextrin glucosidase (maltoheptaose) | H2O + Maltoheptaose <=> D-Glucose + Maltohexaose | cytosol | - | 525306_._3_._peg_._1686 | -
rxn09978_c: beta-glucosidase (methyl-alpha-D-glucoside) | H2O + alpha-Methyl-D-glucoside <=> D-Glucose + Methanol | cytosol | 3.2.1.21 | 525306_._3_._peg_._559 | -
rxn09979_c: beta-glucosidase | H2O + beta-Methylglucoside <=> D-Glucose + Methanol | cytosol | 3.2.1.21 | 525306_._3_._peg_._559 | -
rxn03462_c: Gal-beta1->3GalNAc-beta1->4Gal-beta1->4Glc-beta1->1'Cer galactohydrolase | H2O + GA1 <=> Galactose + GA2 | cytosol | 3.2.1.23 | 525306_._3_._peg_._1054 or 525306_._3_._peg_._1154 or 525306_._3_._peg_._1155 | -
rxn06752_c: rxn06752 | H2O + GM2 <=> Neu5Ac + GA2 | cytosol | 3.2.1.18 | 525306_._3_._peg_._559 | -
rxn06394_c: rxn06394 | Neu5Ac + LacCer <=> H2O + GM3 | cytosol | 3.2.1.18 | 525306_._3_._peg_._559 | -
rxn03467_c: rxn03467 | H2O + GT1b <=> Neu5Ac + GD1b | cytosol | 3.2.1.18 | 525306_._3_._peg_._559 | -
rxn06760_c: rxn06760 | Neu5Ac + GM1 <=> H2O + GD1a | cytosol | 3.2.1.18 | 525306_._3_._peg_._559 | -
rxn03185_c: rxn03185 | CMP-N-acetylneuraminate + GD1a <=> CMP + H+ + GT1b | cytosol | 2.4.99.8 | 525306_._3_._peg_._1022 | -
rxn06759_c: rxn06759 | CMP-N-acetylneuraminate + GM1 <=> CMP + H+ + GD1b | cytosol | 2.4.99.8 | 525306_._3_._peg_._1022 | -
rxn05814_c: ATP:nucleoside-phosphate phosphotransferase | ATP + Nucleoside phosphate <=> ADP + NDP | cytosol | 2.7.4.4 | 525306_._3_._peg_._1018 | -
rxn00953_c: L-Serine hydro-lyase (adding homocysteine) | L-Serine + Homocysteine <=> H2O + Cystathionine | cytosol | 4.2.1.22 | 525306_._3_._peg_._789 or 525306_._3_._peg_._789 | -
rxn08308_c: CDP-diacylglycerol synthetase (n-C14:1) | CTP + 1,2-ditetradec-7-enoyl-sn-glycerol 3-phosphate <=> PPi + H+ + CDP-1,2-ditetradec-7-enoylglycerol | cytosol | 2.7.7.41 | 525306_._3_._peg_._963 | -
rxn09110_c: Phosphatidylglycerol synthase (n-C14:1) | Glycerol-3-phosphate + CDP-1,2-ditetradec-7-enoylglycerol <=> CMP + Phosphatidylglycerophosphate ditetradec-7-enoyl | cytosol | 2.7.8.5 | 525306_._3_._peg_._343 | -
rxn05733_c: O3-acetyl-L-serine:thiosulfate 2-amino-2-carboxyethyltransferase (reducing, L-cysteine-forming) | H2S2O3 + O-Acetyl-L-serine + trdrd => Acetate + H+ + Sulfite + L-Cysteine + trdox | cytosol | 2.5.1.47, 2.5.1.49 | 525306_._3_._peg_._937 | -
rxn00265_c: citrate oxaloacetate-lyase (forming acetate from the pro-S carboxymethyl group of citrate) | Citrate <=> Acetate + Oxaloacetate | cytosol | 4.1.3.6 | 525306_._3_._peg_._591 or 525306_._3_._peg_._592 or 525306_._3_._peg_._590 | -
rxn08669_c: Glycerophosphodiester phosphodiesterase (Glycerophosphoglycerol) | H2O + Glycerophosphoglycerol <=> H+ + Glycerol-3-phosphate + Glycerol | cytosol | 3.1.4.46 | 525306_._3_._peg_._1204 or 525306_._3_._peg_._1519 or 525306_._3_._peg_._187 | -
rxn10262_c: isopentadecanoyl-CDPdiacylglycerol:sn-glycerol-3-phosphate 3-phosphatidyltransferase | Glycerol-3-phosphate + CDP-1,2-diisopentadecanoylglycerol <=> CMP + Diisopentadecanoylphosphatidylglycerophosphate | cytosol | 2.7.8.5 | 525306_._3_._peg_._343 | -
rxn10263_c: anteisopentadecanoyl-CDPdiacylglycerol:sn-glycerol-3-phosphate 3-phosphatidyltransferase | Glycerol-3-phosphate + CDP-1,2-dianteisopentadecanoylglycerol <=> CMP + Dianteisopentadecanoylphosphatidylglycerophosphate | cytosol | 2.7.8.5 | 525306_._3_._peg_._343 | -
rxn09111_c: Phosphatidylglycerol synthase (n-C16:0) | Glycerol-3-phosphate + CDP-1,2-dihexadecanoylglycerol <=> CMP + Phosphatidylglycerophosphate dihexadecanoyl | cytosol | 2.7.8.5 | 525306_._3_._peg_._343 | -
rxn09114_c: Phosphatidylglycerol synthase (n-C18:1) | Glycerol-3-phosphate + CDP-1,2-dioctadec-11-enoylglycerol <=> CMP + Phosphatidylglycerophosphate dioctadec-11-enoyl | cytosol | 2.7.8.5 | 525306_._3_._peg_._343 | -
rxn09113_c: Phosphatidylglycerol synthase (n-C18:0) | Glycerol-3-phosphate + CDP-1,2-dioctadecanoylglycerol <=> CMP + Phosphatidylglycerophosphate dioctadecanoyl | cytosol | 2.7.8.5 | 525306_._3_._peg_._343 | -
rxn10260_c: anteisoheptadecanoyl-CDPdiacylglycerol:sn-glycerol-3-phosphate 3-phosphatidyltransferase | Glycerol-3-phosphate + CDP-1,2-dianteisoheptadecanoylglycerol <=> CMP + Dianteisoheptadecanoylphosphatidylglycerophosphate | cytosol | 2.7.8.5 | 525306_._3_._peg_._343 | -
rxn10266_c: anteisoheptadecanoyl-Phosphatidylglycerophosphate phosphohydrolase | H2O + Dianteisoheptadecanoylphosphatidylglycerophosphate => Phosphate + H+ + Dianteisoheptadecanoylphosphatidylglycerol | cytosol | 3.1.3.27 | - | -
rxn10338_c: anteisoheptadecanoyl-cardiolipin synthase | 2 Dianteisoheptadecanoylphosphatidylglycerol => Glycerol + Anteisoheptadecanoylcardiolipin (B. subtilis) | cytosol | - | - | -
rxn09109_c: Phosphatidylglycerol synthase (n-C14:0) | Glycerol-3-phosphate + CDP-1,2-ditetradecanoylglycerol <=> CMP + Phosphatidylglycerophosphate ditetradecanoyl | cytosol | 2.7.8.5 | 525306_._3_._peg_._343 | -
rxn10259_c: isoheptadecanoyl-CDPdiacylglycerol:sn-glycerol-3-phosphate 3-phosphatidyltransferase | Glycerol-3-phosphate + CDP-1,2-diisoheptadecanoylglycerol <=> CMP + Diisoheptadecanoylphosphatidylglycerophosphate | cytosol | 2.7.8.5 | 525306_._3_._peg_._343 | -
rxn10265_c: isoheptadecanoyl-Phosphatidylglycerophosphate phosphohydrolase | H2O + Diisoheptadecanoylphosphatidylglycerophosphate => Phosphate + H+ + Diisoheptadecanoylphosphatidylglycerol | cytosol | 3.1.3.27 | - | -
rxn10337_c: isoheptadecanoyl-cardiolipin synthase | 2 Diisoheptadecanoylphosphatidylglycerol => Glycerol + Isoheptadecanoylcardiolipin (B. subtilis) | cytosol | - | - | -
rxn10261_c: isotetradecanoyl-CDPdiacylglycerol:sn-glycerol-3-phosphate 3-phosphatidyltransferase | Glycerol-3-phosphate + CDP-1,2-diisotetradecanoylglycerol <=> CMP + Diisotetradecanoylphosphatidylglycerophosphate | cytosol | 2.7.8.5 | 525306_._3_._peg_._343 | -
rxn09108_c: Phosphatidylglycerol synthase (n-C12:0) | Glycerol-3-phosphate + CDP-1,2-didodecanoylglycerol <=> CMP + Phosphatidylglycerophosphate didodecanoyl | cytosol | 2.7.8.5 | 525306_._3_._peg_._343 | -
rxn09112_c: Phosphatidylglycerol synthase (n-C16:1) | Glycerol-3-phosphate + CDP-1,2-dihexadec-9-enoylglycerol <=> CMP + Phosphatidylglycerophosphate dihexadec-9-enoyl | cytosol | 2.7.8.5 | 525306_._3_._peg_._343 | -
rxn10206_c: anteisoheptadecanoyl-glycerol-3-phosphate O-acyltransferase | Glycerol-3-phosphate + fa12coa => CoA + 1-anteisoheptadecanoyl-sn-glycerol 3-phosphate | cytosol | 2.3.1.15 | - | -
rxn10215_c: anteisoheptadecanoyl-1-acylglycerol-3-phosphate O-acyltransferase | fa12coa + 1-anteisoheptadecanoyl-sn-glycerol 3-phosphate => CoA + H+ + 1,2-dianteisoheptadecanoyl-sn-glycerol 3-phosphate | cytosol | 2.3.1.51 | - | -
rxn10221_c: anteisoheptadecanoyl-phosphatidate cytidylyltransferase | CTP + 1,2-dianteisoheptadecanoyl-sn-glycerol 3-phosphate <=> PPi + H+ + CDP-1,2-dianteisoheptadecanoylglycerol | cytosol | 2.7.7.41 | 525306_._3_._peg_._963 | -
rxn10227_c: anteisoheptadecanoyl-CDPdiacylglycerol-serine O-phosphatidyltransferase | L-Serine + CDP-1,2-dianteisoheptadecanoylglycerol => CMP + 2 H+ + Dianteisoheptadecanoylphosphatidylserine | cytosol | 2.7.8.8 | - | -
rxn10233_c: anteisoheptadecanoyl-phosphatidylserine decarboxylase | 2 H+ + Dianteisoheptadecanoylphosphatidylserine => CO2 + Dianteisoheptadecanoylphosphatidylethanolamine | cytosol | 4.1.1.65 | - | -
rxn10254_c: anteisoheptadecanoyl-Diacylglycerol kinase | ADP + 1,2-dianteisoheptadecanoyl-sn-glycerol 3-phosphate => ATP + 1,2-Dianteisoheptadecanoyl-sn-glycerol | cytosol | 2.7.1.107 | - | -
rxn10284_c: anteisoheptadecanoyl-UDP-glucosyltransferase (monoglucosyl) | UDP-glucose + 1,2-Dianteisoheptadecanoyl-sn-glycerol => UDP + Monoglucosyl-1,2 dianteisoheptadecanoylglycerol | cytosol | - | - | -
rxn10275_c: anteisoheptadecanoyl-UDP-glucosyltransferase (diglucosyl) | UDP-glucose + Monoglucosyl-1,2 dianteisoheptadecanoylglycerol => UDP + Diglucosyl-1,2 dianteisoheptadecanoylglycerol | cytosol | - | - | -
rxn10293_c: anteisoheptadecanoyl-lipoteichoic acid synthesis (n=24), linked, unsubstituted | 24 CDPglycerol + Diglucosyl-1,2 dianteisoheptadecanoylglycerol <=> 24 CMP + 24 H+ + Anteisoheptadecanoyllipoteichoic acid (n=24), linked, unsubstituted | cytosol | 2.7.8.12 | 525306_._3_._peg_._209 | -
rxn10302_c: anteisoheptadecanoyl-lipoteichoic acid synthesis (n=24), linked, glucose substituted | 24 UDP-glucose + Anteisoheptadecanoyllipoteichoic acid (n=24), linked, unsubstituted <=> 24 UDP + Anteisoheptadecanoyllipoteichoic acid (n=24), linked, glucose substituted | cytosol | 2.4.1.52 | 525306_._3_._peg_._205 | -
rxn10320_c: anteisoheptadecanoyl-lipoteichoic acid synthesis (n=24), unlinked, D-alanine substituted | 24 ATP + 24 D-Alanine + Anteisoheptadecanoyllipoteichoic acid (n=24), linked, unsubstituted => 24 PPi + 24 AMP + 48 H+ + Anteisoheptadecanoyllipoteichoic acid (n=24), linked, D-alanine substituted | cytosol | - | 525306_._3_._peg_._1636 | -
rxn10311_c: anteisoheptadecanoyl-lipoteichoic acid synthesis (n=24), linked, N-acetylglucosamine substituted | 24 UDP-N-acetylglucosamine + Anteisoheptadecanoyllipoteichoic acid (n=24), linked, unsubstituted => 24 UDP + Anteisoheptadecanoyllipoteichoic acid (n=24), linked, N-acetyl-D-glucosamine | cytosol | 2.7.8.- | - | -
rxn08822_c: Lysophospholipase L2 (2-acylglycerophosphotidate, n-C18:0) | 2 H+ + Glycerol-3-phosphate + ocdca => H2O + 2-octadecanoyl-sn-glycerol 3-phosphate | cytosol | 3.1.1.5 | - | -
rxn09128_c: Phospholipase A1 (phosphatidate, n-C18:0) (periplasm) | H+ + ocdca + 2-octadecanoyl-sn-glycerol 3-phosphate => H2O + 1,2-dioctadecanoyl-sn-glycerol 3-phosphate | cytosol | 3.1.1.32 | - | -
rxn08311_c: CDP-diacylglycerol synthetase (n-C18:0) | CTP + 1,2-dioctadecanoyl-sn-glycerol 3-phosphate <=> PPi + H+ + CDP-1,2-dioctadecanoylglycerol | cytosol | 2.7.7.41 | 525306_._3_._peg_._963 | -
rxn08299_c: diacylglycerol kinase (n-C18:0) | ADP + 1,2-dioctadecanoyl-sn-glycerol 3-phosphate => ATP + 1,2-Diacyl-sn-glycerol dioctadecanoyl | cytosol | 2.7.1.107 | - | -
rxn10282_c: stearoyl-UDP-glucosyltransferase (monoglucosyl) | UDP-glucose + 1,2-Diacyl-sn-glycerol dioctadecanoyl => UDP + Monoglucosyl-1,2 distearoylglycerol | cytosol | - | - | -
rxn10273_c: stearoyl-UDP-glucosyltransferase (diglucosyl) | UDP-glucose + Monoglucosyl-1,2 distearoylglycerol => UDP + Diglucosyl-1,2 distearoylglycerol | cytosol | - | - | -
rxn10291_c: stearoyl-lipoteichoic acid synthesis (n=24), linked, unsubstituted | 24 CDPglycerol + Diglucosyl-1,2 distearoylglycerol <=> 24 CMP + 24 H+ + Stearoyllipoteichoic acid (n=24), linked, unsubstituted | cytosol | 2.7.8.12 | 525306_._3_._peg_._209 | -
rxn10300_c: stearoyl-lipoteichoic acid synthesis (n=24), linked, glucose substituted | 24 UDP-glucose + Stearoyllipoteichoic acid (n=24), linked, unsubstituted <=> 24 UDP + Stearoyllipoteichoic acid (n=24), linked, glucose substituted | cytosol | 2.4.1.52 | 525306_._3_._peg_._205 | -
rxn10318_c: stearoyl-lipoteichoic acid synthesis (n=24), unlinked, D-alanine substituted | 24 ATP + 24 D-Alanine + Stearoyllipoteichoic acid (n=24), linked, unsubstituted => 24 PPi + 24 AMP + 48 H+ + Stearoyllipoteichoic acid (n=24), linked, D-alanine substituted | cytosol | - | 525306_._3_._peg_._1636 | -
rxn10309_c: stearoyl-lipoteichoic acid synthesis (n=24), linked, N-acetylglucosamine substituted | 24 UDP-N-acetylglucosamine + Stearoyllipoteichoic acid (n=24), linked, unsubstituted => 24 UDP + Stearoyllipoteichoic acid (n=24), linked, N-acetyl-D-glucosamine | cytosol | 2.7.8.- | - | -
rxn10205_c: isoheptadecanoyl-glycerol-3-phosphate O-acyltransferase | Glycerol-3-phosphate + fa11coa => CoA + 1-isoheptadecanoyl-sn-glycerol 3-phosphate | cytosol | 2.3.1.15 | - | -
rxn10214_c: isoheptadecanoyl-1-acylglycerol-3-phosphate O-acyltransferase | fa11coa + 1-isoheptadecanoyl-sn-glycerol 3-phosphate => CoA + H+ + 1,2-diisoheptadecanoyl-sn-glycerol 3-phosphate | cytosol | 2.3.1.51 | - | -
rxn10220_c: isoheptadecanoyl-phosphatidate cytidylyltransferase | CTP + 1,2-diisoheptadecanoyl-sn-glycerol 3-phosphate <=> PPi + H+ + CDP-1,2-diisoheptadecanoylglycerol | cytosol | 2.7.7.41 | 525306_._3_._peg_._963 | -
rxn10226_c: isoheptadecanoyl-CDPdiacylglycerol-serine O-phosphatidyltransferase | L-Serine + CDP-1,2-diisoheptadecanoylglycerol => CMP + 2 H+ + Diisoheptadecanoylphosphatidylserine | cytosol | 2.7.8.8 | - | -
rxn10232_c: isoheptadecanoyl-phosphatidylserine decarboxylase | 2 H+ + Diisoheptadecanoylphosphatidylserine => CO2 + Diisoheptadecanoylphosphatidylethanolamine | cytosol | 4.1.1.65 | - | -
rxn10253_c: isoheptadecanoyl-Diacylglycerol kinase | ADP + 1,2-diisoheptadecanoyl-sn-glycerol 3-phosphate => ATP + 1,2-Diisoheptadecanoyl-sn-glycerol | cytosol | 2.7.1.107 | - | -
rxn10283_c: isoheptadecanoyl-UDP-glucosyltransferase (monoglucosyl) | UDP-glucose + 1,2-Diisoheptadecanoyl-sn-glycerol => UDP + Monoglucosyl-1,2 diisoheptadecanoylglycerol | cytosol | - | - | -
rxn10274_c: isoheptadecanoyl-UDP-glucosyltransferase (diglucosyl) | UDP-glucose + Monoglucosyl-1,2 diisoheptadecanoylglycerol => UDP + Diglucosyl-1,2 diisoheptadecanoylglycerol | cytosol | - | - | -
rxn10292_c: isoheptadecanoyl-lipoteichoic acid synthesis (n=24), linked, unsubstituted | 24 CDPglycerol + Diglucosyl-1,2 diisoheptadecanoylglycerol <=> 24 CMP + 24 H+ + Isoheptadecanoyllipoteichoic acid (n=24), linked, unsubstituted | cytosol | 2.7.8.12 | 525306_._3_._peg_._209 | -
rxn10301_c: isoheptadecanoyl-lipoteichoic acid synthesis (n=24), linked, glucose substituted | 24 UDP-glucose + Isoheptadecanoyllipoteichoic acid (n=24), linked, unsubstituted <=> 24 UDP + Isoheptadecanoyllipoteichoic acid (n=24), linked, glucose substituted | cytosol | 2.4.1.52 | 525306_._3_._peg_._205 | -
rxn10319_c: isoheptadecanoyl-lipoteichoic acid synthesis (n=24), unlinked, D-alanine substituted | 24 ATP + 24 D-Alanine + Isoheptadecanoyllipoteichoic acid (n=24), linked, unsubstituted => 24 PPi + 24 AMP + 48 H+ + Isoheptadecanoyllipoteichoic acid (n=24), linked, D-alanine substituted | cytosol | - | 525306_._3_._peg_._1636 | -
rxn10310_c: isoheptadecanoyl-lipoteichoic acid synthesis (n=24), linked, N-acetylglucosamine substituted | 24 UDP-N-acetylglucosamine + Isoheptadecanoyllipoteichoic acid (n=24), linked, unsubstituted => 24 UDP + Isoheptadecanoyllipoteichoic acid (n=24), linked, N-acetyl-D-glucosamine | cytosol | 2.7.8.- | - | -
rxn08971_c: NADH dehydrogenase (menaquinone-8 & 0 protons) | NADH + H+ + Menaquinone 8 => NAD + Menaquinol 8 | cytosol | 1.6.5.3 | 525306_._3_._peg_._141 or 525306_._3_._peg_._142 | -
rxn08976_c: quinone reductase | NADH + H+ + 2-Demethylmenaquinone 8 <=> NAD + 2-Demethylmenaquinol 8 | cytosol | 1.6.5.2, 1.6.5.3 | 525306_._3_._peg_._141 or 525306_._3_._peg_._142 | -
rxn02687_c: rxn02687 | NAD + (R)-Mandelate <=> NADH + H+ + Benzoylformate | cytosol | 1.1.1.379, 1.2.1.- | 525306_._3_._peg_._530 or 525306_._3_._peg_._531 | -
rxn03509_c: 2-Aryl-2-methylmalonate carboxy-lyase | H+ + 2-Aryl-2-methylmalonate <=> CO2 + 2-Arylpropionate | cytosol | 4.1.1.76 | 525306_._3_._peg_._1484 | -
rxn02703_c: ATP:sedoheptulose 1-phosphotransferase | ATP + Volemulose <=> ADP + Sedoheptulose 1-phosphate | cytosol | 2.7.1.3 | 525306_._3_._peg_._1878 | -
rxn08521_c: reduced-riboflavin:NAD+ oxidoreductase | NADH + 2 H+ + Riboflavin <=> NAD + Reduced riboflavin | cytosol | 1.5.1.30, 1.5.1.41 | 525306_._3_._peg_._1025 | -